Path2Models BMID000000141425: One carbon pool by folate
Organism: Thermosediminibacter oceani (strain ATCC BAA-1034 / DSM 16646 / JW/IW-1228P)
25 reactions and 29 genes.
The model assigns no subsystems; reactions are grouped by the KEGG pathway of their KEGG reaction, so a group may be only a fragment of its pathway. Arrows are two-way because the pipeline did not curate directions.

- H(+) + (6R)-5,10-methylenetetrahydrofolate + dUMP + NADPH ⇌ dTMP + NADP(+) + (6S)-5,6,7,8-tetrahydrofolate in the intracellular. 5,10-methylenetetrahydrofolate,NADPH:dUMP C-methyltransferase (EC 2.1.1.148), encoded by Toce_2112 or MetaCyc_GHIS_2166_MONOMER.
- (6R)-5,10-methylenetetrahydrofolate + dUMP ⇌ dTMP + dihydrofolate(2-) in the intracellular. 5,10-Methylenetetrahydrofolate:dUMP C-methyltransferase (EC 2.1.1.45), encoded by MetaCyc_GHIS_812_MONOMER.
- H(+) + dihydrofolate(2-) + NADPH ⇌ NADP(+) + (6S)-5,6,7,8-tetrahydrofolate in the intracellular. 5,6,7,8-tetrahydrofolate:NADP+ oxidoreductase (EC 1.5.1.3), no gene assigned.
- H(+) + (6R)-5,10-methylenetetrahydrofolate + NADPH ⇌ 5-methyltetrahydrofolate(2-) + NADP(+) in the intracellular. 5-methyltetrahydrofolate:NADP+ oxidoreductase (EC 1.5.1.20, 1.7.99.5), encoded by Toce_1081.
- L-methionine zwitterion + (6S)-5,6,7,8-tetrahydrofolate ⇌ homocysteine zwitterion + 5-methyltetrahydrofolate(2-) in the intracellular. 5-Methyltetrahydrofolate:L-homocysteine S-methyltransferase (EC 2.1.1.13, 2.1.1.14), encoded by Toce_0796 or Toce_1078 or Toce_1080 or MetaCyc_GHIS_1090_MONOMER or MetaCyc_GHIS_1092_MONOMER.
- H(+) + NADH(2-) + (6R)-5,10-methylenetetrahydrofolate ⇌ 5-methyltetrahydrofolate(2-) + NAD(+) in the intracellular. 5-methyltetrahydrofolate:NAD+ oxidoreductase (EC 1.5.1.20), encoded by Toce_1081 or MetaCyc_GHIS_816_MONOMER or MetaCyc_GHIS_1093_MONOMER.
- 2 H(+) + 2 reduced ferredoxin + (6R)-5,10-methylenetetrahydrofolate ⇌ 2 oxidized ferredoxin + 5-methyltetrahydrofolate(2-) in the intracellular. 5-methyltetrahydrofolate:ferredoxin oxidoreductase (EC 1.5.7.1), encoded by Toce_1081 or MetaCyc_GHIS_816_MONOMER or MetaCyc_GHIS_1093_MONOMER.
- H(+) + 5-methyltetrahydrofolate(2-) + dimethyl sulfide ⇌ trimethylsulfonium + (6S)-5,6,7,8-tetrahydrofolate in the intracellular. Trimethylsulfonium:tetrahydrofolate N-methyltransferase (EC 2.1.1.19), no gene assigned.
- H(+) + N(2)-formyl-N(1)-(5-phospho-D-ribosyl)glycinamide(2-) + (6S)-5,6,7,8-tetrahydrofolate ⇌ 10-formyltetrahydrofolate(2-) + N(1)-(5-phospho-D-ribosyl)glycinamide(1-) in the intracellular. 10-Formyltetrahydrofolate:5'-phosphoribosylglycinamide formyltransferase (EC 2.1.2.2), encoded by Toce_1499 or Toce_0802 or Toce_1498 or MetaCyc_GHIS_1531_MONOMER.
- 10-formyltetrahydrofolate(2-) + 5-amino-1-(5-phospho-D-ribosyl)imidazole-4-carboxamide(2-) ⇌ 5-formamido-1-(5-phospho-D-ribosyl)imidazole-4-carboxamide(2-) + (6S)-5,6,7,8-tetrahydrofolate in the intracellular. 10-Formyltetrahydrofolate:5'-phosphoribosyl-5-amino-4-imidazolecarboxamide formyltransferase (EC 2.1.2.3), encoded by Toce_1498 or Toce_0802 or Toce_1499 or MetaCyc_GHIS_1530_MONOMER.
- (6R)-5,10-methylenetetrahydrofolate + H2O + glycine ⇌ L-serine + (6S)-5,6,7,8-tetrahydrofolate in the intracellular. 5,10-Methylenetetrahydrofolate:glycine hydroxymethyltransferase (EC 2.1.2.1), encoded by Toce_2065 or MetaCyc_GHIS_2112_MONOMER.
- L-glutamate + 5-formimidoyltetrahydrofolate(2-) ⇌ N-formimidoyl-L-glutamate(1-) + (6S)-5,6,7,8-tetrahydrofolate in the intracellular. 5-Formiminotetrahydrofolate:L-glutamate N-formiminotransferase (EC 2.1.2.5, 4.3.1.4), encoded by Toce_1474 or MetaCyc_GHIS_813_MONOMER or MetaCyc_GHIS_1506_MONOMER.
- H2O + N(1)-(5-phospho-D-ribosyl)glycinamide(1-) + (6R)-5,10-methenyltetrahydrofolate ⇌ 2 H(+) + N(2)-formyl-N(1)-(5-phospho-D-ribosyl)glycinamide(2-) + (6S)-5,6,7,8-tetrahydrofolate in the intracellular. R04326 (EC 2.1.2.2), encoded by Toce_1499.
- H(+) + N-formyl-L-glutamate(2-) + (6S)-5,6,7,8-tetrahydrofolate ⇌ L-glutamate + 5-Formyltetrahydrofolate in the intracellular. 5-Formyltetrahydrofolate:L-glutamate N-formiminotransferase (EC 2.1.2.5), encoded by Toce_1474.
- H(+) + ATP + 5-Formyltetrahydrofolate ⇌ H(+) + (6R)-5,10-methenyltetrahydrofolate + ADP + phosphate in the intracellular. 5-Formyltetrahydrofolate cyclo-ligase (ADP-forming) (EC 6.3.3.2), encoded by Toce_0352.
- 2 H(+) + 5-formimidoyltetrahydrofolate(2-) ⇌ NH4(+) + (6R)-5,10-methenyltetrahydrofolate in the intracellular. 5-Formiminotetrahydrofolate ammonia-lyase (cyclizing) (EC 4.3.1.4), encoded by Toce_1472 or MetaCyc_GHIS_1504_MONOMER.
- H2O + (6R)-5,10-methenyltetrahydrofolate ⇌ H(+) + 10-formyltetrahydrofolate(2-) in the intracellular. 5,10-Methenyltetrahydrofolate 5-hydrolase (decyclizing) (EC 3.5.4.9, 6.3.4.3), encoded by Toce_0805 or MetaCyc_GHIS_814_MONOMER or MetaCyc_GHIS_1504_MONOMER.
- (6S)-5,6,7,8-tetrahydrofolate + N-formylmethionyl-tRNA(fMet) ⇌ 10-formyltetrahydrofolate(2-) + Met-tRNA(Met) in the intracellular. 10-Formyltetrahydrofolate:L-methionyl-tRNA N-formyltransferase (EC 2.1.2.9), encoded by Toce_1027.
- ATP + formate + (6S)-5,6,7,8-tetrahydrofolate ⇌ 10-formyltetrahydrofolate(2-) + ADP + phosphate in the intracellular. Formate:tetrahydrofolate ligase (ADP-forming) (EC 3.5.4.9, 6.3.4.3), encoded by Toce_0802 or Toce_1498 or Toce_1499 or MetaCyc_GHIS_811_MONOMER.
- H2O + 10-formyltetrahydrofolate(2-) ⇌ H(+) + formate + (6S)-5,6,7,8-tetrahydrofolate in the intracellular. 10-Formyltetrahydrofolate amidohydrolase (EC 3.5.1.10), no gene assigned.
- glycine + 5-formimidoyltetrahydrofolate(2-) ⇌ N-formimidoylglycine zwitterion + (6S)-5,6,7,8-tetrahydrofolate in the intracellular. 5-Formiminotetrahydrofolate:glycine N-formiminotransferase (EC 2.1.2.4), encoded by Toce_1474 or MetaCyc_GHIS_488_MONOMER.
- D-alanine zwitterion + (6R)-5,10-methylenetetrahydrofolate + H2O ⇌ 2-methylserine zwitterion + (6S)-5,6,7,8-tetrahydrofolate in the intracellular. 5,10-Methylenetetrahydrofolate:D-alanine 2-hydroxymethyltransferase (EC 2.1.2.7), encoded by Toce_2065.
- NH4(+) + dihydrolipoylprotein + (6R)-5,10-methylenetetrahydrofolate ⇌ (6S)-5,6,7,8-tetrahydrofolate + S(8)-aminomethyldihydrolipoylprotein in the intracellular. S-aminomethyldihydrolipoylprotein:(6S)-tetrahydrofolate aminomethyltransferase (ammonia-forming) (EC 2.1.2.10), encoded by Toce_2065.
- (6R)-5,10-methylenetetrahydrofolate + NADP(+) ⇌ (6R)-5,10-methenyltetrahydrofolate + NADPH in the intracellular. 5,10-methylenetetrahydrofolate:NADP+ oxidoreductase (EC 1.5.1.5), encoded by Toce_0805 or MetaCyc_GHIS_814_MONOMER.
- (6R)-5,10-methylenetetrahydrofolate + NAD(+) ⇌ NADH(2-) + (6R)-5,10-methenyltetrahydrofolate in the intracellular. 5,10-methylenetetrahydrofolate:NAD+ oxidoreductase (EC 1.5.1.15, 1.5.1.5), encoded by Toce_0805 or MetaCyc_GHIS_814_MONOMER.

Genes: Toce_1499, Toce_0802, Toce_1498, MetaCyc_GHIS_1531_MONOMER, MetaCyc_GHIS_1530_MONOMER, Toce_2112, MetaCyc_GHIS_2166_MONOMER, Toce_2065, MetaCyc_GHIS_2112_MONOMER, Toce_0796, Toce_1078, Toce_1080, MetaCyc_GHIS_1090_MONOMER, MetaCyc_GHIS_1092_MONOMER, Toce_1474, MetaCyc_GHIS_813_MONOMER, MetaCyc_GHIS_1506_MONOMER, Toce_1472, MetaCyc_GHIS_1504_MONOMER, Toce_1081, MetaCyc_GHIS_816_MONOMER, MetaCyc_GHIS_1093_MONOMER, Toce_0805, MetaCyc_GHIS_814_MONOMER, Toce_0352, Toce_1027, MetaCyc_GHIS_811_MONOMER, MetaCyc_GHIS_488_MONOMER, MetaCyc_GHIS_812_MONOMER